Lactobacillus diolivorans DSM 14421 (Tjmoutinho/Lactobacillus): Benzoate degradation
Organism: Lentilactobacillus diolivorans DSM 14421
5 reactions and 6 genes.
The model file names no subsystems; reactions are grouped by the subsystem or pathway that their identifiers have in BiGG, VMH, KEGG or MetaCyc, so a group may be only a fragment of its pathway.

reaction | equation | compartment | EC | gene rule | PMID
(S)-3-Hydroxybutanoyl-CoA:NADP+ oxidoreductase | NADP + (S)-3-Hydroxybutyryl-CoA ⇌ NADPH + H+ + Acetoacetyl-CoA | cytosol | 1.1.1.157 | (1423739_._3_._peg_._2611 or 1423739_._3_._peg_._6) or (1423739_._3_._peg_._2611 or 1423739_._3_._peg_._6) | -
rxn11610 | H2O + 4-Carboxy-2-hydroxymuconate semialdehyde ⇌ Formate + H+ + 4-Methylene-2-oxoglutarate | cytosol | 3.7.1.- | 1423739_._3_._peg_._2026 | -
4-Carboxymuconolactone carboxy-lyase | H+ + 4-Carboxymuconolactone → CO2 + 3-oxoadipate-enol-lactone | cytosol | 4.1.1.44 | 1423739_._3_._peg_._217 or 1423739_._3_._peg_._2907 | -
2-Carboxy-2,5-dihydro-5-oxofuran-2-acetate lyase (decyclizing) | 4-Carboxymuconolactone ⇌ H+ + 3-Carboxy-cis,cis-muconate | cytosol | 5.5.1.2 | 1423739_._3_._peg_._1890 | -
rxn03873 | 2 H2O + 6-Ketoxycyclohex-1-ene-1-carboxyl-CoA ⇌ H+ + 3-Hydroxypimelyl-CoA | cytosol | 3.7.1.-, 3.7.1.21 | 1423739_._3_._peg_._2026 | -

Genes: 1423739_._3_._peg_._2611, 1423739_._3_._peg_._6, 1423739_._3_._peg_._2026, 1423739_._3_._peg_._217, 1423739_._3_._peg_._2907, 1423739_._3_._peg_._1890